One subsystem of 29466.62 (emmamglass/Bacterial_Pathogens_GENRE_Database), a genome-scale metabolic model of Veillonella parvula: 19 reactions and 24 genes.
The model file names no subsystems; reactions are grouped by the subsystem or pathway that their identifiers have in BiGG, VMH, KEGG or MetaCyc, so a group may be only a fragment of its pathway.
Gene identifiers with a prefix, such as vdn:NCTC11831_00820, appear to be sequence matches in KEGG and can belong to other species.

reaction | equation | compartment | EC | gene rule | PMID
ATP:shikimate 3-phosphotransferase | Shikimate + ATP ⇌ 3-phosphoshikimate + ADP + H+ | cytosol | 2.7.1.71 | vrm:44547418_01089 or vdn:NCTC11831_00820 or vpr:Vpar_0791 | -
3-Phosphoshikimate 1-Carboxyvinyltransferase | Phosphoenolpyruvate + 3-phosphoshikimate → 5-O--1-Carboxyvinyl-3-phosphoshikimate + Phosphate | cytosol | 2.5.1.19 | vpr:Vpar_1612 | -
Chorismate Synthase | 5-O--1-Carboxyvinyl-3-phosphoshikimate → Phosphate + Chorismate | cytosol | 4.2.3.5 | vpr:Vpar_1613 | -
ANS | Chorismate + L-Glutamine → Anthranilate + Pyruvate + L-Glutamate + H+ | cytosol | 4.1.3.27 | vpr:Vpar_0159 or vpr:Vpar_0158 | -
ANPRT | Anthranilate + PRPP → N-5-phosphoribosyl-anthranilate + PPi + H+ | cytosol | 2.4.2.18 | vpr:Vpar_0160 | -
Pra Isomerase | N-5-phosphoribosyl-anthranilate ⇌ 1-(2-carboxyphenylamino)-1-deoxyribulose 5-phosphate | cytosol | 5.3.1.24 | vpr:Vpar_0161 | -
1-(2-Carboxyphenylamino)-1-deoxy-D-ribulose-5-phosphate | 1-(2-carboxyphenylamino)-1-deoxyribulose 5-phosphate + H+ → Indoleglycerol phosphate + H2O + CO2 | cytosol | 4.1.1.48 | vpr:Vpar_0161 | -
(1S,2R)-1-C-(Indol-3-Yl)Glycerol 3-Phosphate D-Glyceraldehyde-3-Phosphate-Lyase | Indoleglycerol phosphate ⇌ indol + Glyceraldehyde3-phosphate | cytosol | 4.1.2.8, 4.2.1.20 | vpr:Vpar_0163 or vpr:Vpar_0162 | -
L-Serine hydro-lyase (adding indoleglycerol-phosphate) | L-Serine + indol → L-Tryptophan + H2O | cytosol | 4.2.1.122, 4.2.1.20 | vpr:Vpar_0163 or vpr:Vpar_0162 | -
Chorismate Pyruvate-Lyase (Amino-Accepting; Anthranilate-Forming) | NH3 + Chorismate → H2O + Pyruvate + H+ + Anthranilate | cytosol | 4.1.3.27 | vpr:Vpar_0159 or vpr:Vpar_0158 | -
Chorismate Mutase | Chorismate → Prephenate | cytosol | 5.4.99.5 | vpr:Vpar_0898 or vpr:Vpar_1614 | -
Prephenate Dehydratase | Prephenate + H+ → H2O + CO2 + Phenylpyruvate | cytosol | 4.2.1.51, 4.2.1.91 | ipo:Ilyop_1568 or ful:C4N20_13790 or cace:CACET_c30780 or klw:DA718_06690 or vpr:Vpar_1614 | -
Prephenate Dehydrogenase | NAD + Prephenate → p-hydroxyphenylpyruvate + NADH + CO2 | cytosol | 1.3.1.12 | vdn:NCTC11831_01574 | -
L-arogenate:2-oxoglutarate aminotransferase | Oxaloacetate + Pretyrosine ⇌ L-Aspartate + Prephenate | cytosol | 2.6.1.57, 2.6.1.78 | vpr:Vpar_1105 or mdv:C5Q96_00430 | -
L-Arogenate hydro-lyase (decarboxylating) | Pretyrosine + H+ → L-Phenylalanine + H2O + CO2 | cytosol | 4.2.1.51, 4.2.1.91 | ipo:Ilyop_1568 or ful:C4N20_13790 or cace:CACET_c30780 or klw:DA718_06690 or vpr:Vpar_1614 | -
Shikimate 5-Dehydrogenase | NADP + Shikimate ⇌ NADPH + H+ + 3-Dehydroshikimate | cytosol | 1.1.1.25, 1.1.1.282 | vpr:Vpar_1615 | -
3-DEHYDROQUINATE-DEHYDRATASE-RXN | 5-Dehydroquinate ⇌ 3-Dehydroshikimate + H2O | cytosol | 4.2.1.10 | vpr:Vpar_1618 | -
Dahpsyn-Rxn.N | H2O + Phosphoenolpyruvate + D-Erythrose4-phosphate → Phosphate + DAHP | cytosol | 2.5.1.54, 4.1.2.15 | vpr:Vpar_1610 | -
3-Dehydroquinate-Synthase-Rxn.D | DAHP → Phosphate + 5-Dehydroquinate | cytosol | 4.2.3.4 | vpr:Vpar_1611 | -

Genes: vrm:44547418_01089, vdn:NCTC11831_00820, vpr:Vpar_0791, vpr:Vpar_0159, vpr:Vpar_0158, vpr:Vpar_1612, vpr:Vpar_1613, ipo:Ilyop_1568, ful:C4N20_13790, cace:CACET_c30780, klw:DA718_06690, vpr:Vpar_1614, vdn:NCTC11831_01574, vpr:Vpar_0160, vpr:Vpar_1618, vpr:Vpar_0898, vpr:Vpar_1615, vpr:Vpar_0161, vpr:Vpar_0163, vpr:Vpar_0162, vpr:Vpar_1611, vpr:Vpar_1105, mdv:C5Q96_00430, vpr:Vpar_1610

Subsystem: Phenylalanine, tyrosine and tryptophan biosynthesis